A KEGG organism pathway
Organism: Pseudomonas sp. ML2-2023-6 (Prokaryotes > Bacteria > other Gammaproteobacteria > Pseudomonas)
Genes are placed on KEGG's reference pathway by orthology. The organism may not use every step.
Only part of this genome's gene assignments is listed here.

Reaction sequence 1 (genes listed for only part of it)
1. D-Glucose 1-phosphate => dTDP-glucose. dTTP + D-Glucose 1-phosphate <=> Diphosphate + dTDP-glucose (R02328, EC 2.7.7.24). Catalysed by glucose-1-phosphate thymidylyltransferase: rfbA (V6L79_11735).
2. dTDP-glucose => dTDP-4-oxo-6-deoxy-D-glucose. dTDP-glucose <=> dTDP-4-oxo-6-deoxy-D-glucose + H2O (R06513, EC 4.2.1.46). Catalysed by dTDP-glucose 4,6-dehydratase: rfbB (V6L79_01995).
3. dTDP-4-oxo-6-deoxy-D-glucose <=> dTDP-4-dehydro-beta-L-rhamnose (R06514, EC 5.1.3.13). Catalysed by dTDP-4-dehydrorhamnose 3,5-epimerase: rfbC (V6L79_11740).
4. dTDP-4-dehydro-beta-L-rhamnose => dTDP-L-rhamnose. Reaction R02777.

Further reactions
D-Glucose 1-phosphate <=> D-Glucose 6-phosphate (R08639, EC 5.4.2.2). Catalysed by phosphoglucomutase: pgm (V6L79_15280).
1D-myo-Inositol 3-phosphate => myo-Inositol. 1D-myo-Inositol 3-phosphate + H2O <=> myo-Inositol + Orthophosphate (R01187, EC 3.1.3.25). Catalysed by myo-inositol-1(or 4)-monophosphatase: suhB (V6L79_07790).

This pathway is Streptomycin biosynthesis - Pseudomonas sp. ML2-2023-6.
KEGG pathway psmz00521
Class: Metabolism > Biosynthesis of other secondary metabolites

Modules complete in this genome
dTDP-L-Rha biosynthesis, Glc-1P => dTDP-L-Rha (M00793)
